# Arginine and proline metabolism - Micromonospora sp. B006
KEGG pathway micb00330
Organism: Micromonospora sp. B006 (Prokaryotes > Bacteria > Actinomycetota > Micromonospora)
Derived from the reference map by orthology, which does not show that the pathway is active here.
Class: Metabolism > Amino acid metabolism

[Proline metabolism (module M00972, complete in this genome)]
1) L-Ornithine <=> L-Glutamate 5-semialdehyde. L-Ornithine + 2-Oxoglutarate <=> L-Glutamate 5-semialdehyde + L-Glutamate (R00667, EC 2.6.1.13). Catalysed by ornithine--oxo-acid transaminase: MicB006_4217.
2) L-Glutamate 5-semialdehyde <=> (S)-1-Pyrroline-5-carboxylate. L-Glutamate 5-semialdehyde <=> (S)-1-Pyrroline-5-carboxylate + H2O (R03314). Non-enzymatic.
3) (S)-1-Pyrroline-5-carboxylate <=> L-Proline. L-Proline + NAD+ <=> (S)-1-Pyrroline-5-carboxylate + NADH + H+ (R01248, EC 1.5.1.2). Catalysed by pyrroline-5-carboxylate reductase: MicB006_3531. Alternatively: L-Proline + NADP+ <=> (S)-1-Pyrroline-5-carboxylate + NADPH + H+ (R01251, EC 1.5.1.2). Catalysed by pyrroline-5-carboxylate reductase: MicB006_3531.
4) L-Proline => (S)-1-Pyrroline-5-carboxylate. L-Proline + Quinone <=> (S)-1-Pyrroline-5-carboxylate + Hydroquinone (R01253, EC 1.5.5.2). Catalysed by proline dehydrogenase: MicB006_4673.

[Proline biosynthesis, glutamate => proline (module M00015, complete in this genome)]
1) L-Glutamate => L-Glutamyl 5-phosphate. ATP + L-Glutamate <=> ADP + L-Glutamyl 5-phosphate (R00239, EC 2.7.2.11). Catalysed by glutamate 5-kinase: MicB006_4589.
2) L-Glutamyl 5-phosphate => L-Glutamate 5-semialdehyde. L-Glutamate 5-semialdehyde + Orthophosphate + NADP+ <=> L-Glutamyl 5-phosphate + NADPH + H+ (R03313, EC 1.2.1.41). Catalysed by glutamate-5-semialdehyde dehydrogenase: MicB006_4590.
3) L-Glutamate 5-semialdehyde <=> (S)-1-Pyrroline-5-carboxylate. L-Glutamate 5-semialdehyde <=> (S)-1-Pyrroline-5-carboxylate + H2O (R03314). Non-enzymatic.
4) (S)-1-Pyrroline-5-carboxylate <=> L-Proline. Reaction R01251 (MicB006_3531), as in step 3 of module M00972.

[GABA biosynthesis, eukaryotes, putrescine => GABA (module M00135, complete in this genome)]
1) Putrescine => N-Acetylputrescine. Reaction R01156. No gene is listed for this step.
2) N-Acetylputrescine => N4-Acetylaminobutanal. N-Acetylputrescine + H2O + Oxygen <=> N4-Acetylaminobutanal + Ammonia + Hydrogen peroxide (R04025, EC 1.4.3.4). Catalysed by monoamine oxidase: MicB006_2632.
3) N4-Acetylaminobutanal => 4-Acetamidobutanoate. N4-Acetylaminobutanal + NAD+ + H2O <=> 4-Acetamidobutanoate + NADH + H+ (R05050, EC 1.2.1.3). Catalysed by aldehyde dehydrogenase (NAD+): MicB006_0841, MicB006_5347.
4) 4-Acetamidobutanoate => 4-Aminobutanoate. Reaction R01987. No gene is listed for this step.

[Polyamine biosynthesis, arginine => ornithine => putrescine (module M00134, partly present)]
1) L-Arginine => L-Ornithine. L-Arginine + H2O <=> L-Ornithine + Urea (R00551, EC 3.5.3.1). Catalysed by arginase: MicB006_2114, MicB006_4090. Alternatively: L-Arginine + 2 H2O <=> L-Ornithine + CO2 + 2 Ammonia (R13308, EC 3.5.3.27). Catalysed by arginine dihydrolase: MicB006_4216, MicB006_6243.
2) L-Ornithine => Putrescine. Reaction R00670. No gene is listed for this step.

[Polyamine biosynthesis, arginine => agmatine => putrescine => spermidine (module M00133, partly present)]
1) L-Arginine => Agmatine. Reaction R00566. No gene is listed for this step.
2) Agmatine => Putrescine. Agmatine + H2O <=> Putrescine + Urea (R01157, EC 3.5.3.11). Catalysed by agmatinase: MicB006_1016.
3) New starting compound: S-Adenosyl-L-methionine => S-Adenosylmethioninamine. Reaction R00178. No gene is listed for this step.
4) S-Adenosylmethioninamine + Putrescine => Spermidine. S-Adenosylmethioninamine + Putrescine <=> 5'-Methylthioadenosine + Spermidine (R01920, EC 2.5.1.16). Catalysed by spermidine synthase: MicB006_0164.

[Further reactions]
* L-Glutamate 5-semialdehyde => L-Glutamate. L-Glutamate 5-semialdehyde + NADP+ + H2O <=> L-Glutamate + NADPH + H+ (R13148, EC 1.2.1.88). Catalysed by 1-pyrroline-5-carboxylate dehydrogenase: MicB006_1065.
* 4-Guanidinobutanamide => 4-Guanidinobutanoate. 4-Guanidinobutanamide + H2O <=> 4-Guanidinobutanoate + Ammonia (R03180, EC 3.5.1.4). Catalysed by amidase: MicB006_0975, MicB006_3965.
* 4-Aminobutyraldehyde => 4-Aminobutanoate. 4-Aminobutyraldehyde + NADP+ + H2O <=> 4-Aminobutanoate + NADPH + H+ (R01986, EC 1.2.1.3). Catalysed by aldehyde dehydrogenase (NAD+): MicB006_0841, MicB006_5347.
* 4-Aminobutyraldehyde => 4-Aminobutanoate. 4-Aminobutyraldehyde + NAD+ + H2O <=> 4-Aminobutanoate + NADH + H+ (R02549, EC 1.2.1.3). Catalysed by aldehyde dehydrogenase (NAD+): MicB006_0841, MicB006_5347.
* Putrescine => N-Acetylputrescine. Acetyl-CoA + Putrescine <=> CoA + N-Acetylputrescine (R01154, EC 2.3.1.57). Catalysed by diamine N-acetyltransferase: MicB006_1515.
* Creatinine <=> Creatine. Creatinine + H2O <=> Creatine (R01884, EC 3.5.2.10). Catalysed by creatinine amidohydrolase: MicB006_2864.
* N-Methylhydantoin <=> N-Carbamoylsarcosine. ATP + N-Methylhydantoin + 2 H2O <=> ADP + Orthophosphate + N-Carbamoylsarcosine (R03187, EC 3.5.2.14). Catalysed by N-methylhydantoinase B: MicB006_4990, MicB006_4991.
* L-Glutamate 5-semialdehyde => L-Glutamate. L-Glutamate 5-semialdehyde + NAD+ + H2O <=> L-Glutamate + NADH + H+ (R00245, EC 1.2.1.88). Catalysed by 1-pyrroline-5-carboxylate dehydrogenase: MicB006_1065.
* (S)-1-Pyrroline-5-carboxylate => L-Glutamate. (S)-1-Pyrroline-5-carboxylate + NAD+ + 2 H2O <=> L-Glutamate + NADH + H+ (R00707, EC 1.2.1.88). Catalysed by 1-pyrroline-5-carboxylate dehydrogenase: MicB006_1065.
* L-1-Pyrroline-3-hydroxy-5-carboxylate => Hydroxyproline. Hydroxyproline + NAD+ <=> L-1-Pyrroline-3-hydroxy-5-carboxylate + NADH + H+ (R03291, EC 1.5.1.2). Catalysed by pyrroline-5-carboxylate reductase: MicB006_3531.
* L-1-Pyrroline-3-hydroxy-5-carboxylate => Hydroxyproline. Hydroxyproline + NADP+ <=> L-1-Pyrroline-3-hydroxy-5-carboxylate + NADPH + H+ (R03293, EC 1.5.1.2). Catalysed by pyrroline-5-carboxylate reductase: MicB006_3531.
* L-4-Hydroxyglutamate semialdehyde => L-erythro-4-Hydroxyglutamate. L-erythro-4-Hydroxyglutamate + NADH + H+ <=> L-4-Hydroxyglutamate semialdehyde + NAD+ + H2O (R05051, EC 1.2.1.88). Catalysed by 1-pyrroline-5-carboxylate dehydrogenase: MicB006_1065.
* L-1-Pyrroline-3-hydroxy-5-carboxylate => L-erythro-4-Hydroxyglutamate. L-1-Pyrroline-3-hydroxy-5-carboxylate + NAD+ + 2 H2O <=> L-erythro-4-Hydroxyglutamate + NADH + H+ (R04444, EC 1.2.1.88). Catalysed by 1-pyrroline-5-carboxylate dehydrogenase: MicB006_1065.
* L-1-Pyrroline-3-hydroxy-5-carboxylate => L-erythro-4-Hydroxyglutamate. L-1-Pyrroline-3-hydroxy-5-carboxylate + NADP+ + 2 H2O <=> L-erythro-4-Hydroxyglutamate + NADPH + H+ (R04445, EC 1.2.1.88). Catalysed by 1-pyrroline-5-carboxylate dehydrogenase: MicB006_1065.
* D-Proline => 1-Pyrroline-2-carboxylate. D-Proline + Oxygen <=> 1-Pyrroline-2-carboxylate + Hydrogen peroxide (R02894, EC 1.4.3.3). Catalysed by D-amino-acid oxidase: MicB006_5064, MicB006_5075.
* Peptide => L-Proline. Peptide + H2O <=> L-Proline + Peptide (R00135, EC 3.4.11.5). Catalysed by proline iminopeptidase: MicB006_2833, MicB006_2264, MicB006_5103.

[Modules complete in this genome]
* GABA biosynthesis, eukaryotes, putrescine => GABA (M00135)
* Proline biosynthesis, glutamate => proline (M00015)
* Proline degradation, proline => glutamate (M00970)
* Proline metabolism (M00972)
